ModelinRefCondition_aicar_c (bgoli/cbmpy-dev): tRNA charging
Organism: an organism or community that the file does not name
19 reactions.
The model file names no subsystems; reactions are grouped by the subsystem or pathway that their identifiers have in BiGG, VMH, KEGG or MetaCyc, so a group may be only a fragment of its pathway.

- ATP + L-Serine + tRNA(Ser) → Diphosphate + AMP + L-Seryl-tRNA(Ser) in the cytosol. Seryl-tRNA synthetase (EC 6.1.1.11), no gene assigned.
- ATP + L-Threonine + tRNA(Thr) → Diphosphate + AMP + L-Threonyl-tRNA(Thr) in the cytosol. Threonyl-tRNA synthetase (EC 6.1.1.3), no gene assigned.
- ATP + L-Proline + tRNA(Pro) → Diphosphate + AMP + L-Prolyl-tRNA(Pro) in the cytosol. Prolyl-tRNA synthetase (EC 6.1.1.15), no gene assigned.
- ATP + L-Tryptophan + tRNA(Trp) → Diphosphate + AMP + L-Tryptophanyl-tRNA(Trp) in the cytosol. Tryptophanyl-tRNA synthetase (EC 6.1.1.2), no gene assigned.
- ATP + L-Aspartate + tRNA(Asp) → Diphosphate + AMP + L-Aspartyl-tRNA(Asp) in the cytosol. Aspartyl-tRNA synthetase (EC 6.1.1.12, 6.1.1.23), no gene assigned.
- ATP + L-Alanine + tRNA(Ala) → Diphosphate + AMP + L-Alanyl-tRNA(Ala) in the cytosol. Alanyl-tRNA synthetase (EC 6.1.1.7), no gene assigned.
- ATP + L-Asparagine + tRNA(Asn) → Diphosphate + AMP + L-Asparaginyl-tRNA(Asn) in the cytosol. Asparaginyl-tRNA synthetase (EC 6.1.1.22), no gene assigned.
- ATP + L-Arginine + tRNA(Arg) → Diphosphate + AMP + L-Arginyl-tRNA(Arg) in the cytosol. Arginyl-tRNA synthetase (EC 6.1.1.19), no gene assigned.
- ATP + L-Lysine + tRNA(Lys) → Diphosphate + AMP + L-Lysine-tRNA (Lys) in the cytosol. Lysyl-tRNA synthetase (EC 6.1.1.6), no gene assigned.
- ATP + L-Isoleucine + tRNA(Ile) → Diphosphate + AMP + L-Isoleucyl-tRNA(Ile) in the cytosol. Isoleucyl-tRNA synthetase (EC 6.1.1.5), no gene assigned.
- ATP + L-Leucine + tRNA(Leu) → Diphosphate + AMP + L-Leucyl-tRNA(Leu) in the cytosol. Leucyl-tRNA synthetase (EC 6.1.1.4), no gene assigned.
- ATP + Glycine + tRNA(Gly) → Diphosphate + AMP + Glycyl-tRNA(Gly) in the cytosol. Glycyl-tRNA synthetase (EC 6.1.1.14), no gene assigned.
- ATP + L-Histidine + tRNA(His) → Diphosphate + AMP + L-Histidyl-tRNA(His) in the cytosol. Histidyl-tRNA synthetase (EC 6.1.1.21), no gene assigned.
- ATP + L-Cysteine + tRNA(Cys) → Diphosphate + AMP + L-Cysteinyl-tRNA(Cys) in the cytosol. Cysteinyl-tRNA synthetase (EC 6.1.1.15, 6.1.1.16), no gene assigned.
- ATP + L-Methionine + tRNA(Met) → Diphosphate + AMP + L-Methionyl-tRNA (Met) in the cytosol. Methionyl-tRNA synthetase (EC 6.1.1.10), no gene assigned.
- 10-Formyltetrahydrofolate + L-Methionyl-tRNA (Met) → H+ + 5,6,7,8-Tetrahydrofolate + N-Formylmethionyl-tRNA in the cytosol. Methionyl-tRNA formyltransferase (EC 2.1.2.9), no gene assigned.
- ATP + L-Tyrosine + tRNA(Tyr) → Diphosphate + AMP + L-Tyrosyl-tRNA(Tyr) in the cytosol. tyrosyl-tRNA synthetase (EC 6.1.1.1), no gene assigned.
- ATP + L-Valine + tRNA(Val) → Diphosphate + AMP + L-Valyl-tRNA(Val) in the cytosol. Valyl-tRNA synthetase (EC 6.1.1.9), no gene assigned.
- ATP + L-Phenylalanine + tRNA(Phe) ⇌ Diphosphate + AMP + L-Phenylalanyl-tRNA(Phe) in the cytosol. Phenylalanyl-tRNA synthetase (EC 6.1.1.20), no gene assigned.